AGORA2 Salmonella enterica subsp enterica serovar Agona str 22 H 04: Terpenoid backbone biosynthesis
Organism: Salmonella enterica subsp enterica serovar Agona str 22 H 04
19 reactions and 18 genes.

1. 1-deoxy-D-xylulose 5-phosphate synthase (DXPS), EC 4.1.3.37
   Glyceraldehyde 3-phosphate + H+ + Pyruvate → CO2 + 1-deoxy-D-xylulose 5-phosphate  (cytosol)
   Genes: 1265618.3.755.peg

2. 1-deoxy-D-xylulose reductoisomerase, reversible (DXPRIr), EC 1.1.1.267
   1-deoxy-D-xylulose 5-phosphate + H+ + NADPH ⇌ 2-C-methyl-D-erythritol 4-phosphate + NADP+  (cytosol)
   Genes: SA22_RS27150 or WP_000811905.1

3. 2-C-methyl-D-erythritol 4-phosphate cytidylyltransferase (MEPCT), EC 2.7.7.60
   2-C-methyl-D-erythritol 4-phosphate + CTP + H+ → 4-(cytidine 5-diphospho)-2-C-methyl-D-erythritol + Diphosphate  (cytosol)
   Genes: WP_000741640.1 or SA22_RS07480

4. 4-(cytidine 5-diphospho)-2-C-methyl-D-erythritol kinase (CDPMEK), EC 2.7.1.148
   4-(cytidine 5-diphospho)-2-C-methyl-D-erythritol + ATP → 2-phospho-4-(cytidine 5-diphospho)-2-C-methyl-D-erythritol + ADP + H+  (cytosol)
   Genes: SA22_RS17175

5. 2-C-methyl-D-erythritol 2,4-cyclodiphosphate synthase (MECDPS), EC 4.6.1.12
   2-phospho-4-(cytidine 5-diphospho)-2-C-methyl-D-erythritol → 2-C-methyl-D-erythritol 2,4-cyclodiphosphate + CMP  (cytosol)
   Genes: SA22_RS07475 or WP_001219244.1

6. 2C-methyl-D-erythritol 2,4 cyclodiphosphate dehydratase (MECDPDH2), EC 1.17.7.1
   2-C-methyl-D-erythritol 2,4-cyclodiphosphate + NADH → 1-hydroxy-2-methyl-2-(E)-butenyl 4-diphosphate + H2O + NAD+  (cytosol)
   Genes: SA22_RS24740

7. 1-hydroxy-2-methyl-2-(E)-butenyl 4-diphosphate reductase (dmpp) (DMPPS), EC 1.17.1.2
   1-hydroxy-2-methyl-2-(E)-butenyl 4-diphosphate + H+ + NADH → Dimethylallyl diphosphate + H2O + NAD+  (cytosol)
   Genes: WP_001166428.1 or SA22_RS15655

8. Dimethylallyl-diphosphate:aspulvinone-E dimethylallyltransferase (DMADPMAT)
   Aspulvinone E + 2 Dimethylallyl diphosphate ⇌ Aspulvinone H + 2 Diphosphate  (cytosol)
   Genes: SA22_RS17610

9. 4-hydroxy-3-methylbut-2-enyl diphosphate reductase (NADP), reversible (DMPPS2r), EC 1.17.1.2
   1-hydroxy-2-methyl-2-(E)-butenyl 4-diphosphate + H+ + NADPH ⇌ Dimethylallyl diphosphate + H2O + NADP+  (cytosol)
   Genes: SA22_RS15655 or WP_001166428.1

10. dimethylallyl-diphosphate:leachianone-G 2-dimethylallyltransferase (LCNGDMAT)
   Dimethylallyl diphosphate + Leachianone G ⇌ Diphosphate + Sophoraflavanone G  (cytosol)
   Genes: SA22_RS25585

11. dimethylallyl-diphosphate:naringenin 8-dimethylallyltransferase (NGNDMAT)
   Dimethylallyl diphosphate + Naringenin ⇌ Flavaprenin + Diphosphate  (cytosol)
   Genes: WP_000139636.1 or SA22_RS23785

12. 1-hydroxy-2-methyl-2-(E)-butenyl 4-diphosphate reductase (ipdp) (IPDPS), EC 1.17.1.2
   1-hydroxy-2-methyl-2-(E)-butenyl 4-diphosphate + H+ + NADH → H2O + Isopentenyl diphosphate + NAD+  (cytosol)
   Genes: WP_001166428.1 or SA22_RS15655

13. geranylgeranyltranstransferase (GGTT), EC 2.5.1.81
   2-trans,6-trans,10-trans-geranylgeranyl diphosphate(3-) + Isopentenyl diphosphate → all-trans-Pentaprenyl diphosphate + Diphosphate  (cytosol)
   Genes: SA22_RS14310 or WP_001047354.1

14. trans-pentaprenyltranstransferase (PPTT), EC 2.5.1.90
   Isopentenyl diphosphate + all-trans-Pentaprenyl diphosphate → all-trans-Hexaprenyl diphosphate + Diphosphate  (cytosol)
   Genes: WP_001047354.1 or SA22_RS14310

15. trans-hexaprenyltranstransferase (HEXTT), EC 2.5.1.30
   all-trans-Hexaprenyl diphosphate + Isopentenyl diphosphate → all-trans-Heptaprenyl diphosphate + Diphosphate  (cytosol)
   Genes: WP_001047354.1 or SA22_RS14310

16. all-trans-Heptaprenyltransferase (HETT), EC 2.5.1.90
   all-trans-Heptaprenyl diphosphate + Isopentenyl diphosphate → all-trans-Octaprenyl diphosphate + Diphosphate  (cytosol)
   Genes: SA22_RS14310 or WP_001047354.1

17. isopentenyl-diphosphateNAD(P)+ oxidoreductase (IPDPS2), EC 1.17.1.2
   1-hydroxy-2-methyl-2-(E)-butenyl 4-diphosphate + H+ + NADPH → H2O + Isopentenyl diphosphate + NADP+  (cytosol)
   Genes: WP_001166428.1 or SA22_RS15655

18. S-prenyl-L-cysteine:oxygen oxidoreductase (PCYSOR)
   H2O + O2 + Prenyl-L-cysteine → L-cysteine + Hydrogen peroxide + Prenal  (cytosol)
   Genes: WP_000051466.1

19. solanesyl-diphosphate:4-hydroxybenzoate nonaprenyltransferase (SDPNPT)
   4-hydroxybenzoate + all-trans-Nonaprenyl diphosphate; solanesyl diphosphate ⇌ Nonaprenyl-4-hydroxybenzoate + Diphosphate  (cytosol)
   Genes: SA22_RS17610